Cardiolipin Biosynthesis CL(22:5(4Z,7Z,10Z,13Z,16Z)/18:1(9Z)/18:4(6Z,9Z,12Z,15Z)/18:1(9Z)) (SMP0700682)

Organism: Rattus norvegicus
Category: Metabolite Pathway / Metabolic

Summary
Cardiolipin (CL) is an important component of the inner mitochondrial membrane where it constitutes about 20% of the total lipid composition. It is essential for the optimal function of numerous enzymes that are involved in mitochondrial energy metabolism (Wikipedia). Cardiolipin biosynthesis occurs mainly in the mitochondria, but there also exists an alternative synthesis route for CDP-diacylglycerol that takes place in the endoplasmic reticulum. This second route may supplement this pathway. All membrane-localized enzymes are coloured dark green in the image. First, dihydroxyacetone phosphate (or glycerone phosphate) from glycolysis is used by the cytosolic enzyme glycerol-3-phosphate dehydrogenase [NAD(+)] to synthesize sn-glycerol 3-phosphate. Second, the mitochondrial outer membrane enzyme glycerol-3-phosphate acyltransferase esterifies an acyl-group to the sn-1 position of sn-glycerol 3-phosphate to form 1-acyl-sn-glycerol 3-phosphate (lysophosphatidic acid or LPA). Third, the enzyme 1-acyl-sn-glycerol-3-phosphate acyltransferase converts LPA into phosphatidic acid (PA or 1,2-diacyl-sn-glycerol 3-phosphate) by esterifying an acyl-group to the sn-2 position of the glycerol backbone. PA is then transferred to the inner mitochondrial membrane to continue cardiolipin synthesis. Fourth, magnesium-dependent phosphatidate cytidylyltransferase catalyzes the conversion of PA into CDP-diacylglycerol. Fifth, CDP-diacylglycerol--glycerol-3-phosphate 3-phosphatidyltransferase synthesizes phosphatidylglycerophosphate (PGP). Sixth, phosphatidylglycerophosphatase and protein-tyrosine phosphatase dephosphorylates PGP to form phosphatidylglycerol (PG). Last, cardiolipin synthase catalyzes the synthesis of cardiolipin by transferring a phosphatidyl group from a second CDP-diacylglycerol to PG. It requires a divalent metal cation cofactor.

References
PMID 15057822, PMID 22673903, PMID 15489334, PMID 15632090